One subsystem of AGORA 1.03 Anaerococcus vaginalis ATCC 51170, a genome-scale metabolic model of Anaerococcus vaginalis ATCC 51170: 142 reactions and 107 genes.

- ATP + H2O → ADP + H+ + phosphate in the cytosol. Demand for ATP, Cytosolic, no gene assigned.
- → DNA replication in the cytosol. DNA replication, encoded by g.2788.peg.264 and unknown gene and g.2788.peg.89 and g.2788.peg.293 and unknown gene and g.2788.peg.167 and g.2788.peg.1082 and unknown gene and g.2788.peg.1327 and g.2788.peg.964 and unknown gene and (g.2788.peg.870 or g.2788.peg.907) and (g.2788.peg.504 or g.2788.peg.965) and g.2788.peg.1166 and g.2788.peg.1659 and unknown genes and g.2788.peg.370 and (g.2788.peg.116 or g.2788.peg.298) and g.2788.peg.665 and g.2788.peg.1496 and g.2788.peg.1361 and g.2788.peg.1348.
- → Protein biosynthesis in the cytosol. Protein biosynthesis, encoded by g.2788.peg.1186 and g.2788.peg.758 and g.2788.peg.46 and g.2788.peg.101 and g.2788.peg.1431 and g.2788.peg.1206 and g.2788.peg.1456 and g.2788.peg.1636 and g.2788.peg.349 and g.2788.peg.1061 and g.2788.peg.939 and g.2788.peg.1591 and g.2788.peg.1525 and g.2788.peg.395 and g.2788.peg.938 and g.2788.peg.147 and g.2788.peg.279 and g.2788.peg.1708 and g.2788.peg.83 and g.2788.peg.657 and g.2788.peg.8 and g.2788.peg.790 and g.2788.peg.642 and g.2788.peg.143 and g.2788.peg.1565 and g.2788.peg.773 and g.2788.peg.43 and g.2788.peg.1571 and g.2788.peg.1485 and g.2788.peg.775 and g.2788.peg.1540 and g.2788.peg.639 and g.2788.peg.533 and g.2788.peg.1470 and g.2788.peg.1415 and g.2788.peg.570 and g.2788.peg.1534 and g.2788.peg.892 and g.2788.peg.151 and g.2788.peg.277 and g.2788.peg.1269 and g.2788.peg.103 and g.2788.peg.193 and g.2788.peg.309 and g.2788.peg.138 and g.2788.peg.1389 and g.2788.peg.1445 and g.2788.peg.895 and g.2788.peg.1252 and g.2788.peg.414 and g.2788.peg.401 and g.2788.peg.420 and g.2788.peg.1176 and g.2788.peg.815 and g.2788.peg.641 and g.2788.peg.534 and g.2788.peg.180 and g.2788.peg.881 and g.2788.peg.961 and g.2788.peg.1309 and g.2788.peg.983 and g.2788.peg.20 and g.2788.peg.415 and g.2788.peg.425 and g.2788.peg.262 and g.2788.peg.1637 and g.2788.peg.168 and unknown gene and g.2788.peg.932 and g.2788.peg.1662 and g.2788.peg.208 and g.2788.peg.864 and g.2788.peg.1653 and g.2788.peg.1171 and g.2788.peg.228 and g.2788.peg.467 and g.2788.peg.867.
- → RNA transcription in the cytosol. RNA transcription, encoded by g.2788.peg.170 and (g.2788.peg.968 or g.2788.peg.305) and g.2788.peg.578 and unknown genes and g.2788.peg.899 and g.2788.peg.501 and (g.2788.peg.438 or g.2788.peg.368) and unknown gene and g.2788.peg.1158 and g.2788.peg.1500 and g.2788.peg.857.
Boundary reactions, cytosol, leaves the system: 5-Methylthio-D-ribose; L-homocysteine.
Boundary reactions, cytosol, both ways: 4,5-dihydroxy-2,3-pentanedione; Produced biomass; Peptidoglycan polymer (n-1 subunits).
Boundary reactions, extracellular space, both ways: 1,2-Diacyl-sn-glycerol (dioctadecanoyl, n-C18:0); meso-2,6-Diaminoheptanedioate; 2-Dehydro-3-deoxy-D-gluconate; 2-Demethylmenaquinone 8; 2-Oxobutanoate; 3-methyl-2-oxopentanoate; L-cysteate(1-); acetate; acetaldehyde; N-acetyl-D-glucosamine; Adenine; L-alanine; L-alanyl-L-aspartate; L-alanyl-L-glutamine; L-alanyl-L-glutamate; L-alanylglycine; L-alanyl-L-histidine; L-alanyl-L-leucine; L-alanyl-L-threonine; Allantoin; AMP; L-arabinose; Arbutin; L-argininium(1+); L-asparagine; L-aspartate(1-); butyrate; butanesulfonate; calcium(2+); Cadmium; L-cysteinylglycine; Choline; Chloride; carbon dioxide; Co2+; cytosine; Cu2+; L-cysteine; Cytidine; 2-deoxyadenosine; Deoxycytidine; Deoxyguanosine; 2-deoxy-D-ribose; ethanesulfonate; ethanol; Fe2+; Fe3+; Folate; Formate; D-Fructose; galactitol; D-Glucosamine; glycolaldehyde; D-glucose; L-glutamine; L-glutamate(1-); Glycine; Glycyl-L-asparagine; Glycyl-L-aspartate; Glycerol; Gly-Cys; Glycyl-L-glutamine; Glycyl-L-glutamate; Glycylleucine; Glycyl-L-methionine; Glycylphenylalanine; Glycylproline; Glycyl-L-tyrosine; Guanine; proton; Water; hexanesulfonate; Hg2+; L-histidine; Hypoxanthine; L-isoleucine; Isethionic acid; potassium; L-leucine; L-lysinium(1+); Maltose; D-Mannose; D-Methionine; L-methionine; L-methionyl-L-alanine; L-methionine-R-sulfoxide; L-Methionine Sulfoxide; magnesium; Mn2+; D-Mannitol; 3-(n-Morpholino)Propanesulfonic Acid; Menaquinone 8; methanesulfonate; Sodium; Nicotinate; Ammonium; O2; Ornithine; Lead; L-phenylalanine; Protoheme; hydrogenphosphate; (R)-Pantothenate; propionate; L-proline; Pyridoxamine; Pyridoxal; Pyridoxine; Ubiquinone-8; D-ribose; Riboflavin; Salicin; D-glucitol; L-serine; Siroheme; sulfate; Spermidine; Succinate; Sucrose; sulfoacetate; Taurine; Thiamin; L-threonine; Thymidine; trimethylamine; Trehalose; L-tryptophan; L-tyrosine; uracil; Uridine; L-valine; Xanthine; Zinc.

Subsystem: Exchange/demand reaction